One subsystem of Lactobacillus plantarum strain FBR4 (Tjmoutinho/Lactobacillus), a genome-scale metabolic model of Lactiplantibacillus plantarum: 3 reactions and 1 gene.
The model file names no subsystems; reactions are grouped by the subsystem or pathway that their identifiers have in BiGG, VMH, KEGG or MetaCyc, so a group may be only a fragment of its pathway.

- 2-Oxoglutarate + L-Isoleucine <=> L-Glutamate + 3MOP in the cytosol. L-Isoleucine:2-oxoglutarate aminotransferase (EC 2.6.1.42), encoded by 1590_._197_._peg_._2046.
- 2-Oxoglutarate + L-Valine <=> L-Glutamate + 3-Methyl-2-oxobutanoate in the cytosol. L-Valine:2-oxoglutarate aminotransferase (EC 2.6.1.42, 2.6.1.6), encoded by 1590_._197_._peg_._2046.
- 2-Oxoglutarate + L-Leucine <=> L-Glutamate + 4MOP in the cytosol. L-Leucine:2-oxoglutarate aminotransferase (EC 2.6.1.42, 2.6.1.6, 2.6.1.67), encoded by 1590_._197_._peg_._2046.

Subsystem: Valine, leucine and isoleucine degradation